One subsystem of model_modified (SysBioChalmers/EnzymeConstrained_humanModels), a genome-scale metabolic model of Homo sapiens: 64 reactions and 51 genes.

1. HMR_8545, EC 1.13.11.-
   arachidonate + O2 -> 12(R)-HPETE  (cytosol)
   Genes: ALOX12B

2. HMR_8546
   (13E)-11alpha-hydroxy-9,15-dioxoprost-13-enoate + H+ + NADPH <-> NADP+ + prostaglandin E1  (cytosol)
   Genes: DHRS4 or CBR1 or CBR3 or ENSG00000284807

3. HMR_8547
   H2O + leukotriene C4 <-> glycine + leukotriene F4  (cytosol)

4. HMR_8552
   H2O + LTD4 <-> glycine + leukotriene E4  (cytosol)

5. HMR_8549
   H2O + leukotriene F4 <-> glutamate + leukotriene E4  (cytosol)

6. HMR_8550, EC 4.4.1.20
   GSH + leukotriene A4 -> leukotriene C4  (endoplasmic reticulum)
   Genes: LTC4S or ENSG00000283887

7. HMR_8548, EC 2.3.2.2
   H2O + leukotriene C4 <-> glutamate + LTD4  (endoplasmic reticulum)
   Genes: GGT5 or GGT1 or GGTLC2 or GGT7 or ENSG00000133475 or GGTLC1 or GGT6

8. HMR_8554, EC 1.14.14.1
   arachidonate + H+ + NADPH + O2 -> 12-hydroxy-arachidonate + H2O + NADP+  (endoplasmic reticulum)
   Genes: CYP2F1

9. HMR_8555, EC 1.14.14.1
   arachidonate + H+ + NADPH + O2 -> 18-hydroxy-arachidonate + H2O + NADP+  (endoplasmic reticulum)
   Genes: CYP4F8

10. HMR_8556, EC 1.14.14.1
   arachidonate + H+ + NADPH + O2 -> 10-HETE + H2O + NADP+  (endoplasmic reticulum)
   Genes: CYP4F12

11. HMR_8557, EC 1.14.99.1
   arachidonate + H+ + NADPH + 2 O2 -> H2O + NADP+ + prostaglandin H2  (cytosol)
   Genes: PTGS2 or PTGS1

12. HMR_8558, EC 1.14.99.1
   arachidonate + H+ + NADPH + 2 O2 -> H2O + NADP+ + prostaglandin H2  (endoplasmic reticulum)
   Genes: PTGS2 or PTGS1

13. HMR_8559, EC 5.3.99.2
   prostaglandin D2 <-> prostaglandin H2  (endoplasmic reticulum)
   Genes: PTGDS or HPGDS

14. HMR_8560, EC 5.3.99.3
   prostaglandin E2 <-> prostaglandin H2  (endoplasmic reticulum)
   Genes: PTGES3 or PTGES2 or PTGES

15. HMR_8561
   20-OH-LTB4 + O2 -> 20-COOH-LTB4 + H+ + H2O  (endoplasmic reticulum)

16. Cytochrome P450 Leukotriene B4
   20-OH-LTB4 + NADPH + 1.5 O2 -> 20-COOH-LTB4 + 2 H2O + NADP+  (endoplasmic reticulum)
   Evidence: PMID 11160764, 2172735, 3001504

17. Phosphatidate Phosphatase, EC 3.1.3.4
   H2O + 1-lyso-2-arachidonoyl-phosphatidate <-> Pi + 2-arachidonoylglycerol  (Golgi apparatus)
   Genes: PLPP3
   Evidence: PMID 11641243

18. Phosphatidate Phosphatase, EC 3.1.3.4
   H2O + 1-lyso-2-arachidonoyl-phosphatidate <-> Pi + 2-arachidonoylglycerol  (endoplasmic reticulum)
   Genes: PLPP3
   Evidence: PMID 11641243

19. Prostaglandin-Endoperoxide Synthase, EC 1.14.99.1
   O2 + 2-arachidonoylglycerol -> 12-hydroperoxyeicosatetraenoate-glyceryl-ester  (endoplasmic reticulum)
   Genes: PTGS2 or PTGS1
   Evidence: PMID 12244105

20. RE2078
   prostaglandin E2 <-> H2O + prostaglandin A2  (mitochondria)
   Evidence: PMID 10200320, 234423

21. Glutathione Transferase, EC 2.5.1.18
   GSH + prostaglandin A2 <-> S-(PGA2)-glutathione  (mitochondria)
   Genes: MGST1 or GSTZ1 or GSTK1
   Evidence: PMID 9755286

22. Long-Chain-Fatty-Acid- Coenzyme A Ligase, EC 6.2.1.3
   6,7-dihydro-5-oxo-12-epi-LTB4 + ATP + CoA <-> 5-oxo-12(R)-hydroxy-eicosa-(8E,10E,14Z)-trienoyl-CoA + AMP + PPi  (mitochondria)
   Genes: ACSL4 or ACSL3 or ACSL1 or ACSL6 or ACSL5
   Evidence: PMID 9784915

23. Long-Chain-Fatty-Acid- Coenzyme A Ligase, EC 6.2.1.3
   6,7-dihydro-5-oxo-12-epi-LTB4 + ATP + CoA <-> 5-oxo-12(R)-hydroxy-eicosa-(8E,10E,14Z)-trienoyl-CoA + AMP + PPi  (endoplasmic reticulum)
   Genes: ACSL4 or ACSL3 or SLC27A2 or ACSL1 or ACSL6 or ACSL5
   Evidence: PMID 9784915

24. Long-Chain-Fatty-Acid- Coenzyme A Ligase, EC 6.2.1.3
   6,7-dihydro-5-oxo-12-epi-LTB4 + ATP + CoA <-> 5-oxo-12(R)-hydroxy-eicosa-(8E,10E,14Z)-trienoyl-CoA + AMP + PPi  (peroxisome)
   Genes: ACSL4 or ACSL3 or SLC27A2 or ACSL1 or ACSL6 or ACSL5
   Evidence: PMID 9784915

25. 3-Hydroxyacyl Coenzyme A Dehydrogenase, EC 1.1.1.35
   NAD+ + 3(S),12(R)-dihydroxy-5-oxo-eicosa-(8E,10E,14Z)-trienoyl-CoA <-> H+ + NADH + 3,5-dioxo-12(R)-hydroxy-eicosa-(8E,10E,14Z)-trienoyl-CoA  (cytosol)
   Genes: HSD17B10
   Evidence: PMID 7649996

26. Palmitoyl Coenzyme A Hydrolase, EC 3.1.2.2
   H2O + 3-oxo-10(R)-hydroxy-octadeca-(6E,8E,12Z)-trienoyl-CoA <-> 3-oxo-10(R)-hydroxy-octadeca-(6E,8E,12Z)-trienoate + CoA + H+  (cytosol)
   Genes: BAAT or ACOT1 or ACOT6 or ENSG00000276559
   Evidence: PMID 11673457

27. 3-Hydroxyacyl Coenzyme A Dehydrogenase, EC 1.1.1.35
   NAD+ + 3(S),12(S)-dihydroxy-5-oxo-eicosa-(8E,10E,14Z)-trienoyl-CoA <-> H+ + NADH + 3,5-dioxo-12(S)-hydroxy-eicosa-(8E,10E,14Z)-trienoyl-CoA  (cytosol)
   Genes: HSD17B10
   Evidence: PMID 7649996

28. Palmitoyl Coenzyme A Hydrolase, EC 3.1.2.2
   H2O + 3-oxo-10(S)-hydroxy-octadeca-(6E,8E,12Z)-trienoyl-CoA <-> 3-oxo-10(S)-hydroxy-octadeca-(6E,8E,12Z)-trienoate + CoA + H+  (cytosol)
   Genes: BAAT or ACOT1 or ACOT6 or ENSG00000276559
   Evidence: PMID 11673457

29. RE3421, EC 1.5.1.29
   prostaglandin J2 <-> delta-12-prostaglandin J2  (mitochondria)
   Evidence: PMID 11786541, 8521498

30. Glutathione Transferase, EC 2.5.1.18
   GSH + delta-12-prostaglandin J2 <-> S-(9-deoxy-delta9,12-PGD2)-glutathione  (mitochondria)
   Genes: MGST1 or GSTZ1 or GSTK1
   Evidence: PMID 9755286

31. RE3421
   prostaglandin J2 <-> delta-12-prostaglandin J2  (endoplasmic reticulum)
   Evidence: PMID 11786541, 8521498

32. Glutathione Transferase, EC 2.5.1.18
   delta-12-prostaglandin J2 + GSH <-> S-(9-deoxy-delta9,12-PGD2)-glutathione  (endoplasmic reticulum)
   Genes: MGST1 or MGST2 or MGST3
   Evidence: PMID 9755286

33. Leukotriene-B4 20-Monooxygenase, EC 1.14.13.30
   10,11-dihydro-12-epi-LTB4 + H+ + NADPH + O2 -> 20-OH-10,11-dihydro-LTB4 + H2O + NADP+  (cytosol)
   Evidence: PMID 8244977, 9862787

34. Leukotriene-B4 20-Monooxygenase, EC 1.14.13.30
   H+ + NADPH + O2 + 10,11-dihydro-12-epi-LTB4 -> 20-OH-10,11-dihydro-LTB4 + H2O + NADP+  (endoplasmic reticulum)
   Genes: CYP4F22 or CYP4F2 or CYP4F3
   Evidence: PMID 8244977, 9862787

35. Palmitoyl Coenzyme A Hydrolase, EC 3.1.2.2
   H2O + 3(S),10(R)-OH-octadeca-6-trans-4,12-cis-trienoyl-CoA <-> CoA + H+ + 3(S),10(R)-OH-octadeca-6-trans-4,12-cis-trienoate  (cytosol)
   Genes: BAAT or ACOT1 or ACOT6 or ENSG00000276559
   Evidence: PMID 11673457

36. Long-Chain-Fatty-Acid- Coenzyme A Ligase, EC 6.2.1.3
   10,11-dihydro-12-epi-LTB4 + ATP + CoA <-> 10,11-dihydro-LTB4-CoA + AMP + PPi  (mitochondria)
   Genes: ACSL4 or ACSL3 or ACSL1 or ACSL6 or ACSL5
   Evidence: PMID 9784915

37. Long-Chain-Fatty-Acid- Coenzyme A Ligase, EC 6.2.1.3
   ATP + CoA + 10,11-dihydro-12-epi-LTB4 <-> 10,11-dihydro-LTB4-CoA + AMP + PPi  (endoplasmic reticulum)
   Genes: ACSL4 or ACSL3 or SLC27A2 or ACSL1 or ACSL6 or ACSL5
   Evidence: PMID 9784915

38. Long-Chain-Fatty-Acid- Coenzyme A Ligase, EC 6.2.1.3
   10,11-dihydro-12-epi-LTB4 + ATP + CoA <-> 10,11-dihydro-LTB4-CoA + AMP + PPi  (peroxisome)
   Genes: ACSL4 or ACSL3 or SLC27A2 or ACSL1 or ACSL6 or ACSL5
   Evidence: PMID 9784915

39. 3-Hydroxyacyl Coenzyme A Dehydrogenase, EC 1.1.1.35
   NAD+ + 3(S),5(S),12(R)-trihydroxy-eicosa-8-trans-6,14-cis-trienoyl-CoA <-> H+ + NADH + 3-oxo-5(S),12(R)-dihydroxy-eicosa-8-trans-6,14-cis-trienoyl-CoA  (cytosol)
   Genes: HSD17B10
   Evidence: PMID 11368003, 9862787

40. RE3449C
   3 arachidonate + 5 H+ + 5 O2- -> 3 9-peroxy-(5Z,7E,11Z,14Z)-eicosatetraenoate + 4 H2O  (cytosol)
   Evidence: PMID 2123555

41. RE3450C
   9,11-cycloperoxy-5-hydroperoxy-(6E,14Z)-eicosadienoate + 2 ascorbate + 2 H+ -> 5,9,11-trihydroxyprosta-(6E,14Z)-dien-1-oate + 2 dehydroascorbic acid + H2O  (cytosol)
   Evidence: PMID 2123555

42. RE3452C
   3 arachidonate + 5 H+ + 5 O2- -> 3 12-peroxy-(5Z,8Z,10E,14Z)-eicosatetraenoate + 4 H2O  (cytosol)
   Evidence: PMID 2123555

43. RE3455C
   4 arachidonate + 5 O2 -> 4 8-peroxy-(5Z,9E,11Z,14Z)-eicosatetraenoate + 2 H2O  (cytosol)
   Evidence: PMID 2123555

44. RE3456C
   5,9-cyclo-6,8-cycloperoxy-12-hydroperoxy-(10E,14Z)-eicosadienoate + 2 ascorbate + 2 H+ -> 5,9-cyclo-6,8,12-trihydroxy-(10E,14Z)-eicosadienoic acid + 2 dehydroascorbic acid + H2O  (cytosol)
   Evidence: PMID 2123555

45. RE3458C
   3 arachidonate + 5 H+ + 5 O2- -> 3 11-peroxy-(5Z,8Z,12E,14Z)-eicosatetraenoate + 4 H2O  (cytosol)
   Evidence: PMID 2123555

46. RE3490, EC 3.1.2.2
   15(S)-HPETE <-> 15(S)-HEPE + H2O  (cytosol)
   Evidence: PMID 11034610

47. Arachidonate 5-Lipoxygenase, EC 1.13.11.34
   O2 + (18R)-HEPE -> H2O + 5,6-epoxy,(18R)-HEPE  (nucleus)
   Genes: ALOX5 or ENSG00000275565
   Evidence: PMID 11034610

48. Glutathione Transferase, EC 2.5.1.18
   GSH + 9-deoxy-delta12-PGD2 <-> S-(9-deoxy-delta12-PGD2)-glutathione  (mitochondria)
   Genes: MGST1 or GSTZ1 or GSTK1
   Evidence: PMID 9755286

49. Glutathione Transferase, EC 2.5.1.18
   GSH + prostaglandin J2 <-> S-(PGJ2)-glutathione  (mitochondria)
   Genes: MGST1 or GSTZ1 or GSTK1
   Evidence: PMID 9755286

50. Glutathione Transferase, EC 2.5.1.18
   GSH + prostaglandin J2 <-> S-(PGJ2)-glutathione  (endoplasmic reticulum)
   Genes: MGST1 or MGST2 or MGST3
   Evidence: PMID 9755286

51. RE3535, EC 1.13.11.34
   2 H+ + prostaglandin D2 <-> H2O + 9-deoxy-delta12-PGD2  (endoplasmic reticulum)
   Evidence: PMID 9755286

52. Glutathione Transferase, EC 2.5.1.18
   GSH + 9-deoxy-delta12-PGD2 <-> S-(9-deoxy-delta12-PGD2)-glutathione  (endoplasmic reticulum)
   Genes: MGST1 or MGST2 or MGST3
   Evidence: PMID 9755286

53. Glutathione Transferase, EC 2.5.1.18
   GSH + prostaglandin A2 <-> S-(PGA2)-glutathione  (endoplasmic reticulum)
   Genes: MGST1 or MGST2 or MGST3
   Evidence: PMID 9755286

54. Glutathione Transferase, EC 2.5.1.18
   GSH + prostaglandin A1 <-> S-(PGA1)-glutathione  (mitochondria)
   Genes: MGST1 or GSTZ1 or GSTK1
   Evidence: PMID 9755286

55. Glutathione Transferase, EC 2.5.1.18
   GSH + prostaglandin A1 <-> S-(PGA1)-glutathione  (endoplasmic reticulum)
   Genes: MGST1 or MGST2 or MGST3
   Evidence: PMID 9755286

56. Palmitoyl Coenzyme A Hydrolase, EC 3.1.2.2
   H2O + 18-CoA-18-oxo-dinor-LTB4 <-> CoA + H+ + omega-carboxy-trinor-LTB4  (cytosol)
   Genes: BAAT or ACOT1 or ACOT6 or ENSG00000276559
   Evidence: PMID 11673457

57. 3-Hydroxyacyl Coenzyme A Dehydrogenase, EC 1.1.1.35
   NAD+ + 20-CoA-20-oxo-18r-hydroxy-LTB4 <-> H+ + NADH + 18,20-dioxo-20-CoA-LTB4  (cytosol)
   Genes: HSD17B10
   Evidence: PMID 12054595

58. Acyl Coenzyme A Oxidase, EC 1.3.3.6
   O2 + omega-COOH-dinor-LTE4-CoA -> 18-COOH-(16E)-dinor-LTE5-CoA + H2O2  (peroxisome)
   Genes: ACAA1 or ACOX3 or ACOX1 or ACOX2
   Evidence: PMID 12054595

59. Prostaglandin-E Synthase, EC 5.3.99.3
   prostaglandin H1 <-> prostaglandin E1  (nucleus)
   Genes: PTGES3
   Evidence: PMID 9115911, 9732298

60. Carbonyl Reductase (NADPH), EC 1.1.1.184
   H+ + NADPH + 12-oxo-20-carboxy-LTB4 <-> NADP+ + 12-oxo-10,11-dihydro-20-COOH-LTB4  (mitochondria)
   Genes: DHRS4 or ENSG00000284807
   Evidence: PMID 8244977, 9862787

61. Carbonyl Reductase (NADPH), EC 1.1.1.184
   H+ + NADPH + 12-oxo-20-carboxy-LTB4 <-> NADP+ + 12-oxo-10,11-dihydro-20-COOH-LTB4  (peroxisome)
   Genes: DHRS4 or ENSG00000284807
   Evidence: PMID 8244977, 9862787

62. Formation of 15-Keto-Prostaglandin F2A, EC 1.1.1.141, 1.1.1.196
   NAD+ + prostaglandin F2alpha <-> H+ + NADH + 15-Keto-Prostaglandin F2A  (cytosol)
   Genes: HPGD
   Evidence: PMID 21962087

63. Formation of Thromboxane B2
   H2O + thromboxane A2 <-> Thromboxane B2  (cytosol)
   Evidence: PMID 21962087

64. NAD Dependent 11-Hydroxythromboxane B2 Dehydrogenase
   NAD+ + Thromboxane B2 -> 11-dehydro-thromboxane B2 + H+ + NADH  (cytosol)

Subsystem: Eicosanoid metabolism